Prevotella_35 (cgj-tang/MAMBO_MCMC_run): Galactose metabolism
Organism: an organism or community that the file does not name
7 reactions and 5 genes.
The model file names no subsystems; reactions are grouped by the subsystem or pathway that their identifiers have in BiGG, VMH, KEGG or MetaCyc, so a group may be only a fragment of its pathway.

1. ATP:D-tagatose-6-phosphate 1-phosphotransferase (rxn02314_c0), EC 2.7.1.11, 2.7.1.144, 2.7.1.56
   ATP + D-Tagatose 6-phosphate ⇌ ADP + D-Tagatose 1,6-biphosphate  (cytosol_0)
   Genes: kb|g.2638.peg.2306

2. UDPglucose 4-epimerase (rxn00214_c0), EC 5.1.3.2
   UDP-glucose ⇌ UDP-galactose  (cytosol_0)
   Genes: kb|g.2638.peg.2337

3. rxn03838 (rxn03838_c0), EC 3.2.1.22
   H2O + Manninotriose → Galactose + Melibiose  (cytosol_0)
   Genes: (kb|g.2638.peg.233) or (kb|g.2638.peg.781)

4. ATP:D-galactose 1-phosphotransferase (rxn00808_c0), EC 2.7.1.6
   ATP + Galactose ⇌ ADP + D-Galactose 1-phosphate  (cytosol_0)
   Genes: kb|g.2638.peg.2695

5. alpha-D-Glucoside glucohydrolase (rxn00817_c0), EC 3.2.1.22
   H2O + Melibiose ⇌ D-Glucose + Galactose  (cytosol_0)
   Genes: (kb|g.2638.peg.233) or (kb|g.2638.peg.781)

6. a-galactosidase (stachyose) (rxn02596_c0), EC 3.2.1.22
   H2O + Stachyose → Galactose + Melitose  (cytosol_0)
   Genes: (kb|g.2638.peg.233) or (kb|g.2638.peg.781)

7. Raffinose galactohydrolase (rxn00818_c0), EC 3.2.1.22
   H2O + Melitose → Sucrose + Galactose  (cytosol_0)
   Genes: (kb|g.2638.peg.233) or (kb|g.2638.peg.781)

Genes: kb|g.2638.peg.2695, kb|g.2638.peg.2306, kb|g.2638.peg.233, kb|g.2638.peg.781, kb|g.2638.peg.2337